One subsystem of SRR9220458.asm1 (Gibbons-Lab/2021_microbiome_course_data), a genome-scale metabolic model of an organism or community that the file does not name: 105 reactions and 107 genes.
The model file names no subsystems; reactions are grouped by the subsystem or pathway that their identifiers have in BiGG, VMH, KEGG or MetaCyc, so a group may be only a fragment of its pathway.

- 3-Hydroxypropanal + H+ + NADPH ⇌ 1,3-Propanediol + NADP+ in the cytosol. 1,3-propanediol dehydrogenase, encoded by k141_335_19.
- Arbutin 6-phosphate + H2O → D-Glucose 6-phosphate + Hydroquinone in the cytosol. Arbutin 6-phosphate glucohydrolase (EC 3.2.1.86), encoded by k141_252_3 or k141_72_20.
- D-Glucose 1-phosphate ⇌ D-Glucose 6-phosphate in the cytosol. Phosphoglucomutase (EC 5.4.2.2, 5.4.2.5, 5.4.2.8), encoded by k141_183_10 or k141_437_29 or k141_537_7 or k141_79_143.
- N-Acetylneuraminate → N-Acetyl-D-mannosamine + Pyruvate in the cytosol. N-Acetylneuraminate lyase (EC 4.1.3.3), encoded by k141_107_62 or k141_437_22.
- N-Acetyl-D-mannosamine + ATP → N-Acetyl-D-mannosamine 6-phosphate + ADP + H+ in the cytosol. N-acetyl-D-mannosamine kinase (EC 2.7.1.60), encoded by k141_437_23 or k141_81_10.
- N-Acetyl-D-mannosamine 6-phosphate ⇌ N-Acetyl-D-glucosamine 6-phosphate in the cytosol. N-acetylmannosamine 6-phosphate epimerase (EC 5.1.3.9), encoded by k141_437_16.
- N-Acetyl-D-glucosamine 6-phosphate + H2O → Acetate + D-Glucosamine 6-phosphate in the cytosol. N-acetylglucosamine-6-phosphate deacetylase (EC 3.5.1.25), encoded by k141_437_15 or k141_82_4.
- D-Glucosamine 6-phosphate + H2O → D-Fructose 6-phosphate + Ammonium in the cytosol. Glucosamine-6-phosphate deaminase (EC 3.5.99.6), encoded by k141_437_14 or k141_82_3.
- D-Fructose 6-phosphate + H2O → D-Fructose + Phosphate in the cytosol. D-fructose 6-phosphate phosphatase, encoded by k141_206_24 or k141_206_25 or k141_463_25.
- ATP + D-Fructose → ADP + D-Fructose 6-phosphate + H+ in the cytosol. Hexokinase (D-fructose:ATP) (EC 2.7.1.1, 2.7.1.4), encoded by k141_64_4 or k141_81_10.
- NAD+ + D-Sorbitol 6-phosphate ⇌ D-Fructose 6-phosphate + H+ + NADH in the cytosol. Sorbitol-6-phosphate dehydrogenase (EC 1.1.1.140), no gene assigned.
- Methylisocitrate ⇌ Pyruvate + Succinate in the cytosol. Methylisocitrate lyase (EC 4.1.3.30), no gene assigned.
- Adenosine + H2O → Adenine + D-Ribose in the cytosol. Adenosine hydrolase (EC 3.2.2.1, 3.2.2.7, 3.2.2.8), encoded by k141_196_1.
- ATP + D-Ribose → ADP + H+ + Alpha-D-Ribose 5-phosphate in the cytosol. Ribokinase (EC 2.7.1.15), encoded by k141_567_91.
- Alpha-D-Ribose 1-phosphate ⇌ Alpha-D-Ribose 5-phosphate in the cytosol. Phosphopentomutase (EC 5.4.2.2, 5.4.2.7), encoded by k141_183_10 or k141_303_21 or k141_537_7.
- H2O + Alpha-D-Ribose 5-phosphate → Phosphate + D-Ribose in the cytosol. Ribose 5-phosphate phosphatase, encoded by k141_206_24 or k141_206_25 or k141_463_25.
- Methanol + NAD+ ⇌ Formaldehyde + H+ + NADH in the cytosol. Alcohol dehydrogenase (methanol) (EC 1.1.1.244), encoded by k141_226_5 or k141_279_6.
- Butanol + NAD+ ⇌ Butanal + H+ + NADH in the cytosol. Alcohol dehydrogenase (butanol) (EC 1.1.1.-), encoded by k141_107_66 or k141_226_5 or k141_50_21.
- Butanal + H2O + NAD+ → Butyrate (n-C4:0) + 2 H+ + NADH in the cytosol. Aldehyde dehydrogenase (butanal, NAD), encoded by k141_64_42.
- H2O + NAD+ + Phenylacetaldehyde ⇌ 2 H+ + NADH + Phenylacetic acid in the cytosol. Aldehyde dehydrogenase (phenylacetaldehyde, NAD) (EC 1.2.1.39, 1.2.1.5), encoded by k141_64_42.
- ATP + CoA + Phenylacetic acid → AMP + Phenylacetyl-CoA + Diphosphate in the cytosol. Phenylacetate-CoA ligase (EC 6.2.1.30), encoded by k141_400_29.
- H2O + Phenylacetyl-CoA → CoA + H+ + Phenylacetic acid in the cytosol. Phenylacetyl-CoA thioesterase, no gene assigned.
- Acetaldehyde + H2O + NAD+ → Acetate + 2 H+ + NADH in the cytosol. Aldehyde dehydrogenase (acetaldehyde, NAD) (EC 1.2.1.3, 1.2.1.5), encoded by k141_64_42.
- Acetaldehyde + H2O + NADP+ → Acetate + 2 H+ + NADPH in the cytosol. Aldehyde dehydrogenase (acetaldehyde, NADP) (EC 1.2.1.-, 1.2.1.4, 1.2.1.5), encoded by k141_335_19 or k141_64_42.
- H2O + NADP+ + Propanal → 2 H+ + NADPH + Propionate (n-C3:0) in the cytosol. Aldehyde dehydrogenase (propanal, NADP), encoded by k141_335_19.
- ADP + Propanoyl phosphate ⇌ ATP + Propionate (n-C3:0) in the cytosol. Propionate kinase (EC 2.7.2.15), encoded by k141_178_10.
- D Arabinose ⇌ D-Ribulose in the cytosol. L-fucose isomerase (EC 5.3.1.3), encoded by k141_444_26.
- L-Arabinose ⇌ L-Ribulose in the cytosol. L-arabinose isomerase (EC 5.3.1.4, 5.3.1.5), encoded by k141_400_2.
- ATP + L-Ribulose → ADP + H+ + L-Ribulose 5-phosphate in the cytosol. L-ribulokinase (L-ribulose) (EC 2.7.1.16), encoded by k141_400_1.
- L-Ribulose 5-phosphate ⇌ D-Xylulose 5-phosphate in the cytosol. L-ribulose-phosphate 4-epimerase (EC 5.1.3.4), encoded by k141_163_18 or k141_241_28.
- 6-Phospho-beta-D-glucosyl-(1,4)-D-glucose + H2O → D-Glucose 6-phosphate + D-Glucose in the cytosol. 6-phospho-beta-glucosidase, encoded by k141_252_3 or k141_72_20.
- Cyclic diguanosine monophosphate + H2O → 5-Phosphoguanylyl(3->5)guanosine + H+ in the cytosol. 3,5-cyclic-nucleotide phosphodiesterase, encoded by k141_107_24 or k141_159_34 or k141_358_24 or k141_358_33 or k141_634_2 or k141_88_5 or k141_98_12.
- Cytidine + H2O → Cytosine + D-Ribose in the cytosol. Cytidine hydrolase (EC 3.2.2.3, 3.2.2.8), encoded by k141_196_1.
- 2,3-diaminopropionate + H2O + H+ → 2 Ammonium + Pyruvate in the cytosol. 2,3-diaminopropionate amonnia lyase (EC 4.3.1.15), encoded by k141_244_4.
- Diacetylchitobiose-6-phosphate + H2O → N-Acetyl-D-glucosamine 6-phosphate + N-Acetyl-D-glucosamine in the cytosol. Diacetylchitobiose-6-phosphate hydrolase, no gene assigned.
- Dihydroxyacetone + Phosphoenolpyruvate → Dihydroxyacetone phosphate + Pyruvate in the cytosol. Dihydroxyacetone phosphotransferase (EC 2.7.1.121), encoded by k141_413_17 or (k141_413_17 and k141_638_4).
- L-Fuculose 1-phosphate ⇌ Dihydroxyacetone phosphate + L-Lactaldehyde in the cytosol. L-fuculose 1-phosphate aldolase (EC 4.1.2.17), encoded by k141_163_18.
- Glycerol 3-phosphate + NADP+ ⇌ Dihydroxyacetone phosphate + H+ + NADPH in the cytosol. Glycerol-3-phosphate dehydrogenase (NADP) (EC 1.1.1.94), encoded by k141_567_67.
- L-Rhamnulose 1-phosphate ⇌ Dihydroxyacetone phosphate + L-Lactaldehyde in the cytosol. Rhamnulose-1-phosphate aldolase (EC 4.1.2.19), encoded by k141_163_17 or k141_444_35.
- D-Tagatose 1,6-biphosphate ⇌ Dihydroxyacetone phosphate + Glyceraldehyde 3-phosphate in the cytosol. Tagatose-bisphosphate aldolase (EC 4.1.2.40), encoded by k141_27_3 or k141_304_3.
- Glyceraldehyde 3-phosphate + H2O → D-Glyceraldehyde + Phosphate in the cytosol. Glyceraldehyde-3-phosphate phosphatase, encoded by k141_437_29.
- D-Glyceraldehyde + H+ + NADH ⇌ Glycerol + NAD+ in the cytosol. Alcohol dehydrogenase (glycerol) (EC 1.1.1.21, 1.1.1.72), encoded by k141_107_66 or k141_226_5 or k141_444_13 or k141_50_21.
- ATP + Glycerol → ADP + Glycerol 3-phosphate + H+ in the cytosol. Glycerol kinase (EC 2.7.1.30), encoded by k141_462_16.
- Glycerol 3-phosphate + H2O → Glycerol + Phosphate in the cytosol. Glycerol-3-phosphatase (EC 3.1.3.2, 3.1.3.21), encoded by k141_206_24.
- H2O + L-Lactaldehyde + NAD+ → 2 H+ + L-Lactate + NADH in the cytosol. Lactaldehyde dehydrogenase (EC 1.2.1.22), encoded by k141_64_42.
- H+ + L-Lactaldehyde + NADH ⇌ (S)-Propane-1,2-diol + NAD+ in the cytosol. Lacaldehyde reductase (S-propane-1,2-diol forming) (EC 1.1.1.77), encoded by k141_226_5 or k141_279_6 or k141_50_21 or k141_64_42.
- ATP + Deoxyribose → 2-Deoxy-D-ribose 5-phosphate + ADP + H+ in the cytosol. Deoxyribokinase (EC 2.7.1.15), encoded by k141_567_91.
- 2-Deoxy-D-ribose 1-phosphate ⇌ 2-Deoxy-D-ribose 5-phosphate in the cytosol. Phosphopentomutase 2 (deoxyribose) (EC 5.4.2.7), encoded by k141_303_21.
- D-tartrate → H2O + Oxaloacetate in the cytosol. D(-)-tartrate dehydratase (EC 4.2.1.81), encoded by k141_347_11.
- H2O + Oxaloacetate + Propanoyl-CoA → 2-Methylcitrate + CoA + H+ in the cytosol. 2-methylcitrate synthase (EC 2.3.3.5), encoded by k141_88_1 or k141_90_11.
- 2-Methylcitrate → Cis-2-Methylaconitate + H2O in the cytosol. 2-methylcitrate dehydratase (EC 4.2.1.79), no gene assigned.
- Cis-2-Methylaconitate + H2O ⇌ Methylisocitrate in the cytosol. 2-methylisocitrate dehydratase (EC 4.2.1.99), encoded by k141_303_20.
- D-Fructose 1-phosphate + H2O → D-Fructose + Phosphate in the cytosol. D-fructose 1-phosphate phosphatase, encoded by k141_206_25 or k141_463_25.
- L-Fucose ⇌ L-fuculose in the cytosol. L-fucose isomerase (EC 5.3.1.3), encoded by k141_444_26.
- ATP + L-fuculose → ADP + L-Fuculose 1-phosphate + H+ in the cytosol. L-fuculokinase (EC 2.7.1.51), no gene assigned.
- H2O + Sucrose 6-phosphate → D-Fructose + D-Glucose 6-phosphate in the cytosol. Beta-fructofuranosidase (EC 3.2.1.26), encoded by k141_130_6.
- ATP + D-Fructose 1-phosphate → ADP + D-Fructose 1,6-bisphosphate + H+ in the cytosol. Fructose-1-phosphate kinase (EC 2.7.1.56), encoded by k141_90_37.
- Glycerol 2-phosphate + H2O → Glycerol + Phosphate in the cytosol. Glycerol-2-phosphate phosphatase (EC 3.1.3.19), encoded by k141_429_6.
- Beta D-Galactose → D-Galactose in the periplasm. Aldose-1-epimerase (EC 5.1.3.3), encoded by k141_244_13.
- H2O + Melibiose → D-Galactose + D-Glucose in the cytosol. A-galactosidase (melibiose) (EC 3.2.1.22), encoded by k141_219_2 or k141_304_4 or k141_411_12.
- ATP + D-Galactose ⇌ ADP + Alpha-D-Galactose 1-phosphate + H+ in the cytosol. Galactokinase (EC 2.7.1.6), encoded by k141_358_2.
- Galactitol 1-phosphate + NAD+ ⇌ H+ + NADH + D-Tagatose 6-phosphate in the cytosol. Galactitol-1-phosphate dehydrogenase (EC 1.1.1.251), encoded by k141_279_6 or k141_535_44.
- ATP + D-Tagatose 6-phosphate → ADP + H+ + D-Tagatose 1,6-biphosphate in the cytosol. Phosphofructokinase (EC 2.7.1.11, 2.7.1.144, 2.7.1.56), encoded by k141_163_22 or k141_307_53 or k141_90_37 or (k141_343_11 and k141_64_17).
- D-Glucuronate ⇌ D-Fructuronate in the cytosol. Glucuronate isomerase (D-glucuronate) (EC 5.3.1.12), no gene assigned.
- D-Mannonate + NAD+ ⇌ D-Fructuronate + H+ + NADH in the cytosol. Mannonate oxidoreductase (EC 1.1.1.57), encoded by k141_107_73.
- Hydroxypyruvate ⇌ 2-Hydroxy-3-oxopropanoate in the cytosol. Hydroxypyruvate isomerase (EC 5.3.1.22), encoded by k141_616_9.
- H+ + Hydroxypyruvate + NADH → (R)-Glycerate + NAD+ in the cytosol. Hydroxypyruvate reductase (NADH) (EC 1.1.1.26, 1.1.1.29, 1.1.1.81), encoded by k141_185_14 or k141_347_21 or k141_437_21 or k141_565_22.
- H+ + Hydroxypyruvate + NADPH → (R)-Glycerate + NADP+ in the cytosol. Hydroxypyruvate reductase (NADPH) (EC 1.1.1.79, 1.1.1.81), encoded by k141_185_14 or k141_437_21.
- 2-Inosose + H+ + NADPH → Myo-Inositol + NADP+ in the cytosol. Ketoinositol reductase, encoded by k141_88_28.
- H2O + Lactose → D-Galactose + D-Glucose in the cytosol. B-galactosidase (EC 3.2.1.108, 3.2.1.23), encoded by k141_104_20 or k141_163_2 or k141_335_25 or k141_411_15 or k141_90_47.
- H2O + Lactose → D-Galactose + D-Glucose in the periplasm. B-galactosidase (EC 3.2.1.108, 3.2.1.23), encoded by k141_160_6 or k141_335_25.
- D-Malate + NAD+ → CO2 + NADH + Pyruvate in the cytosol. Malate decarboxylating oxidoreductase (decarboxylating) (EC 1.1.1.83), encoded by k141_185_10.
- H+ + (S)-Methylmalonyl-CoA → CO2 + Propanoyl-CoA in the cytosol. Methylmalonyl-CoA decarboxylase (EC 4.1.1.41, 4.1.1.9), encoded by k141_565_63.
- Phosphate + Propanoyl-CoA → CoA + Propanoyl phosphate in the cytosol. Phosphate acetyltransferase (EC 2.3.1.222, 2.3.1.8), encoded by k141_159_25 or k141_178_9 or k141_421_7.
- D-Mannonate → 2-Dehydro-3-deoxy-D-gluconate + H2O in the cytosol. D-mannonate hydrolyase (EC 4.2.1.8), no gene assigned.
- 2-Dehydro-3-deoxy-D-gluconate + ATP → 2-Dehydro-3-deoxy-D-gluconate 6-phosphate + ADP + H+ in the cytosol. 2-dehydro-3-deoxygluconokinase (EC 2.7.1.178, 2.7.1.45), no gene assigned.
- Trehalose ⇌ Maltose in the cytosol. Maltose trehalose isomerase (EC 5.4.99.16), encoded by k141_213_10 or k141_216_17.
- Maltose + Maltotriose → D-Glucose + Maltotetraose in the cytosol. Amylomaltase (maltotriose) (EC 2.4.1.25), encoded by k141_216_15.
- Maltose + Maltotetraose → D-Glucose + Maltopentaose in the cytosol. Amylomaltase (maltotetraose) (EC 2.4.1.25), encoded by k141_216_15.
- Maltose + Maltopentaose → D-Glucose + Maltohexaose in the cytosol. Amylomaltase (maltopentaose) (EC 2.4.1.25), encoded by k141_216_15.
- Maltose + Maltohexaose → D-Glucose + Maltoheptaose in the cytosol. Amylomaltase (maltohexaose) (EC 2.4.1.25), encoded by k141_216_15.
- H2O + Maltoheptaose → D-Glucose + Maltohexaose in the cytosol. Maltodextrin glucosidase (maltoheptaose) (EC 3.2.1.20), encoded by k141_213_12 or k141_304_4.
- H2O + Maltohexaose → D-Glucose + Maltopentaose in the cytosol. Maltodextrin glucosidase (maltohexaose) (EC 3.2.1.20), encoded by k141_213_12 or k141_304_4.
- H2O + Maltopentaose → D-Glucose + Maltotetraose in the cytosol. Maltodextrin glucosidase (maltopentaose) (EC 3.2.1.20, 3.2.1.74), encoded by k141_213_12 or k141_304_4.
- H2O + Maltotetraose → D-Glucose + Maltotriose in the cytosol. Maltodextrin glucosidase (maltotetraose), encoded by k141_107_75 or k141_213_12 or k141_304_4.
- H2O + Maltotriose → D-Glucose + Maltose in the cytosol. Maltodextrin glucosidase (maltotriose) (EC 3.2.1.20), encoded by k141_107_75 or k141_213_12 or k141_304_4 or k141_628_20.
- Maltopentaose + Phosphate ⇌ D-Glucose 1-phosphate + Maltotetraose in the cytosol. Maltodextrin phosphorylase (maltopentaose) (EC 2.4.1.1), encoded by k141_537_13.
- Maltohexaose + Phosphate ⇌ D-Glucose 1-phosphate + Maltopentaose in the cytosol. Maltodextrin phosphorylase (maltohexaose) (EC 2.4.1.1), encoded by k141_537_13.
- Maltoheptaose + Phosphate ⇌ D-Glucose 1-phosphate + Maltohexaose in the cytosol. Maltodextrin phosphorylase (maltoheptaose) (EC 2.4.1.1), encoded by k141_537_13.
- 2-Oxobutanoate + CoA → Formate + Propanoyl-CoA in the cytosol. 2-Oxobutanoate formate lyase (EC 2.3.1.54), encoded by k141_244_8 or k141_444_9 or (k141_244_8 and k141_244_9) or (k141_444_10 and k141_444_9) or (k141_244_8 and k141_244_9 and k141_444_9).
- 2-Phosphoglycolate + H2O → Glycolate + Phosphate in the cytosol. Phosphoglycolate phosphatase (EC 3.1.3.18), encoded by k141_206_25 or k141_413_12 or k141_437_29.
- D-Mannose 1-phosphate ⇌ D-Mannose 6-phosphate in the cytosol. Phosphomannomutase (EC 5.4.2.8), encoded by k141_183_10 or k141_537_7.
- H2O + D-Mannose 6-phosphate → D-Mannose + Phosphate in the cytosol. Mannose 6-phosphate phosphatase, encoded by k141_206_24 or k141_437_29 or k141_463_25.
- ATP + D-Mannose → ADP + H+ + D-Mannose 6-phosphate in the cytosol. Hexokinase (D-mannose:ATP) (EC 2.7.1.1, 2.7.1.7), encoded by k141_81_10.
- H+ + D-Lactaldehyde + NADPH → (R)-Propane-1,2-diol + NADP+ in the cytosol. Propane-1,2-diol:NADP+ 1-oxidoreductase (EC 1.1.1), encoded by k141_567_66.
- L-Rhamnose ⇌ L-Rhamnulose in the cytosol. L-rhamnose isomerase (EC 5.3.1.14), no gene assigned.
- ATP + L-Rhamnulose → ADP + H+ + L-Rhamnulose 1-phosphate in the cytosol. Rhamnulokinase (EC 2.7.1.5), encoded by k141_444_35.
- H2O + D-Ribulose 5-phosphate → Phosphate + D-Ribulose in the cytosol. Ribulose-5-Phosphate Phosphatase, encoded by k141_206_25.
- H2O + Sucrose → D-Fructose + D-Glucose in the cytosol. Sucrose hydrolyzing enzyme (EC 2.4.1.10, 2.4.1.4, 2.4.1.9, 3.2.1.10, 3.2.1.20, 3.2.1.26, 3.2.1.48), encoded by k141_130_6 or k141_213_12 or k141_72_33.
- L-tartrate → H2O + Oxaloacetate in the cytosol. L(+)-tartrate dehydratase (EC 4.2.1.32), encoded by k141_186_10 and k141_186_9.
- H2O + Alpha,alpha'-Trehalose 6-phosphate → D-Glucose 6-phosphate + D-Glucose in the cytosol. Trehalose-6-phosphate hydrolase (EC 3.2.1.122, 3.2.1.93), encoded by k141_213_12.
- UDPglucose ⇌ UDPgalactose in the cytosol. UDPglucose 4-epimerase (EC 5.1.3.2), encoded by k141_378_11 or k141_81_17.
- H2O + Uridine → D-Ribose + Uracil in the cytosol. Uridine hydrolase (EC 3.2.2.3), encoded by k141_196_1.
- D-Xylose ⇌ D-Xylulose in the cytosol. Xylose isomerase (EC 5.3.1.5), encoded by k141_565_55.
- ATP + D-Xylulose → ADP + H+ + D-Xylulose 5-phosphate in the cytosol. Xylulokinase (EC 2.7.1.17), encoded by k141_400_1 or k141_400_16.

Subsystem: Alternate Carbon Metabolism